One subsystem of AGORA 1.03 Aeromonas veronii B565, a genome-scale metabolic model of Aeromonas veronii B565: 9 reactions and 21 genes.

1. Respiratory nitrate reductase, periplasmic (Menaquinol)
   Menaquinol 8 [cytosol] + Nitrate [extracellular space] => H2O [extracellular space] + Menaquinone 8 [cytosol] + Nitrite [extracellular space]
   Genes: 998088.4.peg.1221 and 998088.4.peg.1222 and 998088.4.peg.1223 and 998088.4.peg.1224 and 998088.4.peg.1225 and 998088.4.peg.1226 and 998088.4.peg.1227

2. Ammonia-forming cytochrome c nitrite reductase, periplasmic (Menaquinol)
   2 H+ [extracellular space] + 3 Menaquinol 8 [cytosol] + Nitrite [extracellular space] => 2 H2O [extracellular space] + 3 Menaquinone 8 [cytosol] + Ammonium [extracellular space]
   Genes: 998088.4.peg.1711 and 998088.4.peg.1713 and 998088.4.peg.1714 and 998088.4.peg.1715 and 998088.4.peg.1716 and 998088.4.peg.1717

3. Ammonia-forming cytochrome c nitrite reductase, periplasmic (Ubiquinol)
   2 H+ [extracellular space] + Nitrite [extracellular space] + 3 Ubiquinol-8 [cytosol] => 2 H2O [extracellular space] + Ammonium [extracellular space] + 3 Ubiquinone-8 [cytosol]
   Genes: 998088.4.peg.1711 and 998088.4.peg.1713 and 998088.4.peg.1714 and 998088.4.peg.1715 and 998088.4.peg.1716 and 998088.4.peg.1717

4. Respiratory nitrate reductase, periplasmic (Ubiquinol)
   Nitrate [extracellular space] + Ubiquinol-8 [cytosol] => H2O [extracellular space] + Nitrite [extracellular space] + Ubiquinone-8 [cytosol]
   Genes: 998088.4.peg.1221 and 998088.4.peg.1222 and 998088.4.peg.1223 and 998088.4.peg.1224 and 998088.4.peg.1225 and 998088.4.peg.1226 and 998088.4.peg.1227

5. nitric oxide dioxygenase, EC 1.14.12.17
   NADH + 2 Nitric oxide + 2 O2 => H+ + NAD+ + 2 Nitrate  (cytosol)
   Genes: g.3886.peg.2992

6. Nitrate reductase (Ubiquinol-8)
   2 H+ [cytosol] + Nitrate [cytosol] + Ubiquinol-8 [cytosol] => H2O [cytosol] + 2 H+ [extracellular space] + Nitrite [cytosol] + Ubiquinone-8 [cytosol]
   Genes: g.3886.peg.484 or (g.3886.peg.10 and g.3886.peg.593 and g.3886.peg.519 and g.3886.peg.373)

7. Nitrate reductase (Menaquinol-8)
   2 H+ [cytosol] + Menaquinol 8 [cytosol] + Nitrate [cytosol] => H2O [cytosol] + 2 H+ [extracellular space] + Menaquinone 8 [cytosol] + Nitrite [cytosol]
   Genes: g.3886.peg.4071 or g.3886.peg.484

8. nitrate reductase NADPH
   H+ + NADPH + Nitrate => H2O + NADP+ + Nitrite  (cytosol)
   Genes: g.3886.peg.4012

9. nitric oxide dioxygenase, EC 1.14.12.17
   NADPH + 2 Nitric oxide + 2 O2 => H+ + NADP+ + 2 Nitrate  (cytosol)
   Genes: g.3886.peg.2992

Genes: 998088.4.peg.1711, 998088.4.peg.1713, 998088.4.peg.1714, 998088.4.peg.1715, 998088.4.peg.1716, 998088.4.peg.1717, g.3886.peg.484, g.3886.peg.10, g.3886.peg.593, g.3886.peg.519, g.3886.peg.373, g.3886.peg.4071, 998088.4.peg.1221, 998088.4.peg.1222, 998088.4.peg.1223, 998088.4.peg.1224, 998088.4.peg.1225, 998088.4.peg.1226, 998088.4.peg.1227, g.3886.peg.2992, g.3886.peg.4012

Subsystem: Nitrogen metabolism